Pathway: Lysine biosynthesis - Escherichia coli O157:H7 Xuzhou21 (EHEC)
KEGG pathway elx00300
Organism: Escherichia coli O157:H7 Xuzhou21 (EHEC) (Prokaryotes > Bacteria > Enterobacteria > Escherichia)
Genes are placed on KEGG's reference pathway by orthology. The organism may not use every step.
Class: Metabolism > Amino acid metabolism

## Lysine biosynthesis, succinyl-DAP pathway, aspartate => lysine (module M00016, complete in this genome)
Step 1: L-Aspartate => 4-Phospho-L-aspartate. ATP + L-Aspartate <=> ADP + 4-Phospho-L-aspartate (R00480, EC 2.7.2.4). Catalysed by aspartate kinase: CDCO157_4690; bifunctional aspartokinase / homoserine dehydrogenase 1: thrA (CDCO157_0002); bifunctional aspartokinase / homoserine dehydrogenase 2: metL (CDCO157_4610).
Step 2: 4-Phospho-L-aspartate => L-Aspartate 4-semialdehyde. L-Aspartate 4-semialdehyde + Orthophosphate + NADP+ <=> 4-Phospho-L-aspartate + NADPH + H+ (R02291, EC 1.2.1.11). Catalysed by aspartate-semialdehyde dehydrogenase: CDCO157_4019.
Step 3: L-Aspartate 4-semialdehyde => (2S,4S)-4-Hydroxy-2,3,4,5-tetrahydrodipicolinate. L-Aspartate 4-semialdehyde + Pyruvate <=> (2S,4S)-4-Hydroxy-2,3,4,5-tetrahydrodipicolinate + H2O (R10147, EC 4.3.3.7). Catalysed by 4-hydroxy-tetrahydrodipicolinate synthase: dapA (CDCO157_3106).
Step 4: (2S,4S)-4-Hydroxy-2,3,4,5-tetrahydrodipicolinate => 2,3,4,5-Tetrahydrodipicolinate. 2,3,4,5-Tetrahydrodipicolinate + NAD+ + H2O <=> (2S,4S)-4-Hydroxy-2,3,4,5-tetrahydrodipicolinate + NADH + H+ (R04198, EC 1.17.1.8). Catalysed by 4-hydroxy-tetrahydrodipicolinate reductase: CDCO157_0032. Alternatively: 2,3,4,5-Tetrahydrodipicolinate + NADP+ + H2O <=> (2S,4S)-4-Hydroxy-2,3,4,5-tetrahydrodipicolinate + NADPH + H+ (R04199, EC 1.17.1.8). Catalysed by 4-hydroxy-tetrahydrodipicolinate reductase: CDCO157_0032.
Step 5: 2,3,4,5-Tetrahydrodipicolinate => N-Succinyl-2-L-amino-6-oxoheptanedioate. Succinyl-CoA + 2,3,4,5-Tetrahydrodipicolinate + H2O <=> CoA + N-Succinyl-2-L-amino-6-oxoheptanedioate (R04365, EC 2.3.1.117). Catalysed by 2,3,4,5-tetrahydropyridine-2,6-dicarboxylate N-succinyltransferase: dapD (CDCO157_0166).
Step 6: N-Succinyl-2-L-amino-6-oxoheptanedioate <=> N-Succinyl-LL-2,6-diaminoheptanedioate. N-Succinyl-LL-2,6-diaminoheptanedioate + 2-Oxoglutarate <=> N-Succinyl-2-L-amino-6-oxoheptanedioate + L-Glutamate (R04475, EC 2.6.1.17). Catalysed by acetylornithine/N-succinyldiaminopimelate aminotransferase: argD (CDCO157_3951).
Step 7: N-Succinyl-LL-2,6-diaminoheptanedioate => LL-2,6-Diaminoheptanedioate. N-Succinyl-LL-2,6-diaminoheptanedioate + H2O <=> Succinate + LL-2,6-Diaminoheptanedioate (R02734, EC 3.5.1.18). Catalysed by succinyl-diaminopimelate desuccinylase: CDCO157_3099.
Step 8: LL-2,6-Diaminoheptanedioate <=> meso-2,6-Diaminoheptanedioate (R02735, EC 5.1.1.7). Catalysed by diaminopimelate epimerase: dapF (CDCO157_4477).
Step 9: meso-2,6-Diaminoheptanedioate => L-Lysine. meso-2,6-Diaminoheptanedioate <=> L-Lysine + CO2 (R00451, EC 4.1.1.20). Catalysed by diaminopimelate decarboxylase: CDCO157_3450.

## Further reactions
- meso-2,6-Diaminoheptanedioate => UDP-N-acetylmuramoyl-L-alanyl-gamma-D-glutamyl-meso-2,6-diaminopimelate. ATP + UDP-N-acetylmuramoyl-L-alanyl-D-glutamate + meso-2,6-Diaminoheptanedioate <=> ADP + Orthophosphate + UDP-N-acetylmuramoyl-L-alanyl-gamma-D-glutamyl-meso-2,6-diaminopimelate (R02788, EC 6.3.2.13). Catalysed by UDP-N-acetylmuramoyl-L-alanyl-D-glutamate--2,6-diaminopimelate ligase: murE (CDCO157_0088).
- UDP-N-acetylmuramoyl-L-alanyl-gamma-D-glutamyl-meso-2,6-diaminopimelate => UDP-N-acetylmuramoyl-L-alanyl-D-glutamyl-6-carboxy-L-lysyl-D-alanyl-D-alanine. ATP + UDP-N-acetylmuramoyl-L-alanyl-gamma-D-glutamyl-meso-2,6-diaminopimelate + D-Alanyl-D-alanine <=> ADP + Orthophosphate + UDP-N-acetylmuramoyl-L-alanyl-D-glutamyl-6-carboxy-L-lysyl-D-alanyl-D-alanine (R04617, EC 6.3.2.10). Catalysed by UDP-N-acetylmuramoyl-tripeptide--D-alanyl-D-alanine ligase: murF (CDCO157_0089).
- L-Homoserine <=> L-Aspartate 4-semialdehyde. L-Homoserine + NAD+ <=> L-Aspartate 4-semialdehyde + NADH + H+ (R01773, EC 1.1.1.3). Catalysed by bifunctional aspartokinase / homoserine dehydrogenase 1: thrA; bifunctional aspartokinase / homoserine dehydrogenase 2: metL.
- L-Homoserine <=> L-Aspartate 4-semialdehyde. L-Homoserine + NADP+ <=> L-Aspartate 4-semialdehyde + NADPH + H+ (R01775, EC 1.1.1.3). Catalysed by bifunctional aspartokinase / homoserine dehydrogenase 1: thrA; bifunctional aspartokinase / homoserine dehydrogenase 2: metL.

## Modules complete in this genome
- Lysine biosynthesis, succinyl-DAP pathway, aspartate => lysine (M00016)
